# Cardiolipin Biosynthesis CL(i-13:0/i-17:0/i-21:0/i-19:0) (SMP0058793, PW059720)

Organism: Homo sapiens
Category: Disease

## Summary
Cardiolipin (CL) is an important component of the inner mitochondrial membrane where it constitutes about 20% of the total lipid composition. It is essential for the optimal function of numerous enzymes that are involved in mitochondrial energy metabolism. (Wikipedia) Cardiolipin biosynthesis occurs mainly in the mitochondria, but there also exists an alternative synthesis route for CDP-diacylglycerol that takes place in the endoplasmic reticulum. This second route may supplement this pathway. All membrane-localized enzymes are coloured dark green in the image. First, dihydroxyacetone phosphate (or glycerone phosphate) from glycolysis is used by the cytosolic enzyme glycerol-3-phosphate dehydrogenase [NAD(+)] to synthesize sn-glycerol 3-phosphate. Second, the mitochondrial outer membrane enzyme glycerol-3-phosphate acyltransferase esterifies an acyl-group to the sn-1 position of sn-glycerol 3-phosphate to form 1-acyl-sn-glycerol 3-phosphate (lysophosphatidic acid or LPA). Third, the enzyme 1-acyl-sn-glycerol-3-phosphate acyltransferase converts LPA into phosphatidic acid (PA or 1,2-diacyl-sn-glycerol 3-phosphate) by esterifying an acyl-group to the sn-2 position of the glycerol backbone. PA is then transferred to the inner mitochondrial membrane to continue cardiolipin synthesis. Fourth, magnesium-dependent phosphatidate cytidylyltransferase catalyzes the conversion of PA into CDP-diacylglycerol. Fifth, CDP-diacylglycerol--glycerol-3-phosphate 3-phosphatidyltransferase synthesizes phosphatidylglycerophosphate (PGP). Sixth, phosphatidylglycerophosphatase and protein-tyrosine phosphatase dephosphorylates PGP to form phosphatidylglycerol (PG). Last, cardiolipin synthase catalyzes the synthesis of cardiolipin by transferring a phosphatidyl group from a second CDP-diacylglycerol to PG. It requires a divalent metal cation cofactor. Newly synthesized cardiolipins undergo remodeling, a process carried out by the enzyme tafazzin. A mutated tafazzin gene disrupts this post-synthetic remodeling and causes Barth syndrome (BTHS), an X-linked human disease (PMID: 16973164). BTHS patients seem to lack acyl specificity and consequently, many potential cardiolipin species can exist (PMID: 16226238).

## Proteins
Phosphatidate cytidylyltransferase 2 (CDS2, O95674); Cardiolipin synthase (CRLS1, Q9UJA2); CDP-diacylglycerol--glycerol-3-phosphate 3-phosphatidyltransferase, mitochondrial (PGS1, Q32NB8); Glycerol-3-phosphate acyltransferase 1, mitochondrial (GPAM, Q9HCL2); Glycerol-3-phosphate dehydrogenase [NAD(+)], cytoplasmic (GPD1, P21695); Phosphatidylglycerophosphatase and protein-tyrosine phosphatase 1 (PTPMT1, Q8WUK0); 1-acyl-sn-glycerol-3-phosphate acyltransferase epsilon (AGPAT5, Q9NUQ2)

## Metabolites
CDP-DG(i-13:0/i-17:0); CDP-DG(i-21:0/i-19:0); CL(i-13:0/i-17:0/i-21:0/i-19:0); Coenzyme A; Cytidine monophosphate; Cytidine triphosphate; Dihydroxyacetone phosphate; Glycerol 3-phosphate; Hydrogen Ion; Isoheptadecanoyl-CoA; Isotridecanoyl-CoA; LPA(i-13:0/0:0); NAD; NADH; PA(i-13:0/i-17:0); PG(i-13:0/i-17:0); PGP(i-13:0/i-17:0); Phosphate; Pyrophosphate; Water

## Reactions
1. NADH + Dihydroxyacetone phosphate + Hydrogen Ion => NAD + Glycerol 3-phosphate; catalyst: Glycerol-3-phosphate dehydrogenase [NAD(+)], cytoplasmic (GPD1)
2. Isotridecanoyl-CoA + Glycerol 3-phosphate => Coenzyme A + LPA(i-13:0/0:0); catalyst: Glycerol-3-phosphate acyltransferase 1, mitochondrial (GPAM)
3. LPA(i-13:0/0:0) + Isoheptadecanoyl-CoA => Coenzyme A + PA(i-13:0/i-17:0); catalyst: 1-acyl-sn-glycerol-3-phosphate acyltransferase epsilon (AGPAT5)
4. Cytidine triphosphate + PA(i-13:0/i-17:0) => CDP-DG(i-13:0/i-17:0) + Pyrophosphate; catalyst: Phosphatidate cytidylyltransferase 2 (CDS2); EC 2.7.7.41
5. CDP-DG(i-13:0/i-17:0) + Glycerol 3-phosphate => Cytidine monophosphate + PGP(i-13:0/i-17:0); catalyst: CDP-diacylglycerol--glycerol-3-phosphate 3-phosphatidyltransferase, mitochondrial (PGS1); EC 2.7.8.5
6. Water + PGP(i-13:0/i-17:0) => PG(i-13:0/i-17:0) + Phosphate; catalyst: Phosphatidylglycerophosphatase and protein-tyrosine phosphatase 1 (PTPMT1)
7. PG(i-13:0/i-17:0) + CDP-DG(i-21:0/i-19:0) => Cytidine monophosphate + CL(i-13:0/i-17:0/i-21:0/i-19:0); catalyst: Cardiolipin synthase (CRLS1)

## Linked pathways
Glycolysis via Dihydroxyacetone phosphate

## References
PMID 16678169, PMID 21173190, PMID 22409430, PMID 18238778, PMID 16460752, PMID 24549054, PMID 7772607, PMID 14702039, PMID 17974005